One subsystem of Lactobacillus sp. HMSC077C11 (Tjmoutinho/Lactobacillus), a genome-scale metabolic model of Lactobacillus sp. HMSC077C11: 3 reactions and 5 genes.
The model file names no subsystems; reactions are grouped by the subsystem or pathway that their identifiers have in BiGG, VMH, KEGG or MetaCyc, so a group may be only a fragment of its pathway.

1. glycerol:NAD+ 2-oxidoreductase, EC 1.1.1.6
   NAD + Glycerol <-> NADH + H+ + Glycerone  (cytosol)
   Genes: 1715170_._3_._peg_._897 or 1715170_._3_._peg_._897

2. ATP:glycerol 3-phosphotransferase, EC 2.7.1.30
   ATP + Glycerol <-> ADP + H+ + Glycerol-3-phosphate  (cytosol)
   Genes: 1715170_._3_._peg_._2496 or 1715170_._3_._peg_._294

3. Glycerol:NAD+ oxidoreductase, EC 1.1.1.-, 1.1.1.1, 1.1.1.21
   NAD + Glycerol <-> NADH + H+ + D-Glyceraldehyde  (cytosol)
   Genes: 1715170_._3_._peg_._2907 or 1715170_._3_._peg_._332

Genes: 1715170_._3_._peg_._897, 1715170_._3_._peg_._2496, 1715170_._3_._peg_._294, 1715170_._3_._peg_._2907, 1715170_._3_._peg_._332

Subsystem: Glycerolipid metabolism